Path2Models BMID000000140364: Polyketide sugar unit biosynthesis
Organism: Actinobacillus succinogenes (strain ATCC 55618 / 130Z)
4 reactions and 8 genes.
The model assigns no subsystems; reactions are grouped by the KEGG pathway of their KEGG reaction, so a group may be only a fragment of its pathway. Arrows are two-way because the pipeline did not curate directions.

1. dTDP-6-deoxy-L-talose:NADP+ 4-oxidoreductase, EC 1.1.1.133, 1.1.1.134
   H(+) + dTDP-4-dehydro-6-deoxy-L-mannose(2-) + NADPH <-> NADP(+) + dTDP-6-deoxy-beta-L-mannose  (intracellular)
   Genes: Asuc_0830 or MetaCyc_GHDX_864_MONOMER

2. dTDP-4-dehydro-6-deoxy-D-glucose 3,5-epimerase, EC 5.1.3.13
   dTDP-4-dehydro-6-deoxy-L-mannose(2-) <-> dTDP-4-dehydro-6-deoxy-alpha-D-glucose  (intracellular)
   Genes: Asuc_0832 or MetaCyc_GHDX_866_MONOMER

3. dTDPglucose 4,6-hydro-lyase, EC 4.2.1.46
   H2O + dTDP-4-dehydro-6-deoxy-alpha-D-glucose <-> dTDP-alpha-D-glucose  (intracellular)
   Genes: Asuc_0826 or MetaCyc_GHDX_860_MONOMER

4. dTTP:alpha-D-glucose-1-phosphate thymidylyltransferase, EC 2.7.7.24, 2.7.7.33
   H(+) + diphosphate(3-) + dTDP-alpha-D-glucose <-> H(+) + dTTP(3-) + alpha-D-glucose 1-phosphate(2-)  (intracellular)
   Genes: Asuc_0829 or MetaCyc_GHDX_863_MONOMER

Genes: Asuc_0830, MetaCyc_GHDX_864_MONOMER, Asuc_0832, MetaCyc_GHDX_866_MONOMER, Asuc_0826, MetaCyc_GHDX_860_MONOMER, Asuc_0829, MetaCyc_GHDX_863_MONOMER